Pyrimidine metabolism - Bacillus sp. BD59S
KEGG pathway babd00240
Organism: Bacillus sp. BD59S (Prokaryotes > Bacteria > Bacilli > Bacillus)
The steps and any description are KEGG's general ones. This genome's genes are matched to them by orthology.
Only part of this genome's gene assignments is listed here.
Class: Metabolism > Nucleotide metabolism

Reactions
* L-Glutamine => Carbamoyl phosphate. 2 ATP + L-Glutamine + HCO3- + H2O <=> 2 ADP + Orthophosphate + L-Glutamate + Carbamoyl phosphate (R00575, EC 6.3.5.5). Catalysed by carbamoyl-phosphate synthase large subunit: EKQ63_20660.
* Carbamoyl phosphate => N-Carbamoyl-L-aspartate. Carbamoyl phosphate + L-Aspartate <=> Orthophosphate + N-Carbamoyl-L-aspartate (R01397, EC 2.1.3.2). Catalysed by aspartate carbamoyltransferase catalytic subunit: pyrB (EKQ63_20675).
* N-Carbamoyl-L-aspartate <=> (S)-Dihydroorotate. (S)-Dihydroorotate + H2O <=> N-Carbamoyl-L-aspartate (R01993, EC 3.5.2.3). Catalysed by dihydroorotase: EKQ63_20670, EKQ63_25775.
* Orotidine 5'-phosphate => UMP. Orotidine 5'-phosphate <=> UMP + CO2 (R00965, EC 4.1.1.23). Catalysed by orotidine-5'-phosphate decarboxylase: pyrF (EKQ63_20645).
* dUMP => dTMP. 5,10-Methylenetetrahydrofolate + dUMP + NADPH + H+ <=> Tetrahydrofolate + dTMP + NADP+ (R06613, EC 2.1.1.148). Catalysed by thymidylate synthase (FAD): thyX (EKQ63_19645).
